Pyruvate metabolism I: anaplerotic reactions, PEP in Thermoanaerobacter sp. X514
Subsystem of Thermoanaerobacter sp. X514 SEED model (ModelSEED/ProjectNotebooks), a genome-scale metabolic model of Thermoanaerobacter sp. X514. It holds 6 reactions and 6 genes.

- NAD + L-Malate => NADH + CO2 + Pyruvate in the cytosol. (S)-Malate:NADP+ oxidoreductase(oxaloacetate-decarboxylating) (EC 1.1.1.38), encoded by peg.809.
- ATP + Phosphate + Pyruvate + H+ <=> PPi + AMP + Phosphoenolpyruvate in the cytosol. ATP:pyruvate,orthophosphate phosphotransferase (EC 2.7.9.1), encoded by peg.1317.
- ATP + Pyruvate <=> ADP + Phosphoenolpyruvate in the cytosol. ATP:pyruvate O2-phosphotransferase (EC 2.7.1.40), encoded by peg.1165.
- ATP + Pyruvate + H2CO3 <=> ADP + Phosphate + Oxaloacetate + H+ in the cytosol. Pyruvate:carbon-dioxide ligase (ADP-forming) (EC 6.4.1.1), encoded by peg.1545.
- Oxaloacetate + H+ => CO2 + Pyruvate in the cytosol. Oxaloacetate carboxy-lyase (EC 4.1.1.3), encoded by peg.1806.
- ATP + Oxaloacetate + H+ => ADP + CO2 + Phosphoenolpyruvate in the cytosol. ATP:oxaloacetate carboxy-lyase (transphosphorylating) (EC 4.1.1.49), encoded by peg.1254.